AGORA2 Bacteroides sp 2 1 22: Starch and sucrose metabolism
Organism: Bacteroides sp 2 1 22
14 reactions and 27 genes.

1. Amylomaltase (maltotriose), EC 2.4.1.25
   Maltose + maltotriose -> D-glucose + Maltotetraose  (cytosol)
   Genes: 469588.3.peg.1423

2. beta-glucosidase (methyl-alpha-D-glucoside), EC 3.2.1.21
   H2O + alpha-Methyl-D-glucoside <-> D-glucose + methanol  (cytosol)
   Genes: 469588.3.peg.1038 or (469588.3.peg.20 and 469588.3.peg.2577) or 469588.3.peg.2787 or 469588.3.peg.330 or 469588.3.peg.3638 or 469588.3.peg.3919 or 469588.3.peg.4 or 469588.3.peg.577 or 469588.3.peg.584 or (469588.3.peg.727 and 469588.3.peg.728)

3. beta-glucosidase, EC 3.2.1.21
   H2O + beta-Methylglucoside <-> D-glucose + methanol  (cytosol)
   Genes: 469588.3.peg.1038 or (469588.3.peg.20 and 469588.3.peg.2577) or 469588.3.peg.2787 or 469588.3.peg.330 or 469588.3.peg.3638 or 469588.3.peg.3919 or 469588.3.peg.4 or 469588.3.peg.577 or 469588.3.peg.584 or (469588.3.peg.727 and 469588.3.peg.728)

4. Maltose phosphorylase, EC 2.4.1.8
   Maltose + phosphate <-> beta D-Glucose 1-phosphate + D-glucose  (cytosol)
   Genes: 469588.3.peg.698

5. alpha,alpha-Trehalose:orthophosphate beta-D-glucosyltransferase, EC 2.4.1.64
   phosphate + Trehalose <-> beta D-Glucose 1-phosphate + D-glucose  (cytosol)
   Genes: 469588.3.peg.698

6. Amylomaltase (maltotetraose), EC 2.4.1.25
   Maltose + Maltotetraose -> D-glucose + maltopentaose  (cytosol)
   Genes: 469588.3.peg.1423

7. Amylomaltase (maltopentaose), EC 2.4.1.25
   Maltose + maltopentaose -> D-glucose + Maltohexaose  (cytosol)
   Genes: 469588.3.peg.1423

8. Amylomaltase (maltohexaose), EC 2.4.1.25
   Maltose + Maltohexaose -> D-glucose + maltoheptaose  (cytosol)
   Genes: 469588.3.peg.1423

9. 1,4-beta-D-Glucan glucohydrolase, EC 3.2.1.21
   cellobiose + H2O -> 2 D-glucose  (cytosol)
   Genes: 469588.3.peg.1038 or (469588.3.peg.20 and 469588.3.peg.2577) or 469588.3.peg.2787 or 469588.3.peg.330 or 469588.3.peg.3638 or 469588.3.peg.3919 or 469588.3.peg.4 or 469588.3.peg.577 or 469588.3.peg.584 or (469588.3.peg.727 and 469588.3.peg.728)

10. beta-fructofuranosidase, EC 3.2.1.26
   H2O + Sucrose 6-phosphate -> D-Fructose + D-Glucose 6-phosphate  (cytosol)
   Genes: 469588.3.peg.4255

11. Glycogen phosphorylase, EC 2.4.1.1
   Glycogen + H+ + phosphate <-> D-Glucose 1-phosphate + glycogen(n-1)  (cytosol)
   Genes: 469588.3.peg.1183 or 469588.3.peg.3406

12. Glucose-1-phosphate cytidylyltransferase (EC 2.7.7.33)
   CTP + D-Glucose 1-phosphate + H+ <-> CDPglucose + Diphosphate  (cytosol)
   Genes: 469588.3.peg.3788

13. Alpha-Glucosidase, EC 3.2.1.20
   H2O + Maltose -> 2 D-glucose  (cytosol)
   Genes: 469588.3.peg.1011 or 469588.3.peg.2517 or 469588.3.peg.3180 or 469588.3.peg.3266 or 469588.3.peg.4073 or 469588.3.peg.705 or 469588.3.peg.766

14. maltose O-acetyltransferase, EC 2.3.1.79
   Acetyl-CoA + Maltose <-> Acetyl-maltose + CoA  (cytosol)
   Genes: 469588.3.peg.3085 or 469588.3.peg.3833